One subsystem of 28037.232 (emmamglass/PATHGENN), a genome-scale metabolic model of Streptococcus mitis: 16 reactions and 18 genes.
The model file names no subsystems; reactions are grouped by the subsystem or pathway that their identifiers have in BiGG, VMH, KEGG or MetaCyc, so a group may be only a fragment of its pathway.
Gene identifiers with a prefix, such as smf:Smon_0517, appear to be sequence matches in KEGG and can belong to other species.

reaction | equation | compartment | EC | gene rule | PMID
ATP:N-ribosylnicotinamide 5'-phosphotransferase | N-Ribosylnicotinamide + ATP ⇌ ADP + H+ + Nicotinamide ribonucleotide | cytosol | 2.7.1.22 | smf:Smon_0517 or smb:smi_2044 | -
Atp:Nicotinamide-Nucleotide Adenylyltransferase, Nucleus | Nicotinamide ribonucleotide + ATP ⇌ NAD + PPi | cytosol | 2.7.7.1, 2.7.7.18 | smf:Smon_0517 or obj:EIO64_03080 or smb:smi_1637 or mul:MUL_3692 or smb:smi_2044 | -
Nicotinamide-D-ribonucleotide amidohydrolase | H2O + Nicotinamide ribonucleotide ⇌ NH3 + Nicotinate ribonucleotide | cytosol | 3.5.1.42 | smb:smi_1840 | -
Nicotinate Phosphoribosyltransferase | Nicotinate ribonucleotide + PPi ⇌ PRPP + Niacin | cytosol | 2.4.2.11 | aaxa:NCTC10138_01451 or smb:smi_1492 | -
Nicotinate D-ribonucleoside:orthophosphate ribosyltransferase | Nicotinate D-ribonucleoside + Phosphate ⇌ H+ + Niacin + Ribose 1-phosphate | cytosol | 2.4.2.1 | sgw:D7D53_03290 or smb:smi_0879 | -
Nicotinamidase | H2O + Nicotinamide ⇌ NH3 + Niacin | cytosol | 3.5.1.19, 3.5.1.4 | tep:TepRe1_1603 | -
N-Ribosylnicotinamide:orthophosphate ribosyltransferase | Phosphate + N-Ribosylnicotinamide ⇌ Nicotinamide + H+ + Ribose 1-phosphate | cytosol | 2.4.2.1 | sgw:D7D53_03290 or smb:smi_0879 | -
Atp:Nicotinamide-Nucleotide Adenylyltransferase, Nucleus | ATP + Nicotinate ribonucleotide → Deamido-NAD + PPi | cytosol | 2.7.7.1, 2.7.7.18 | smf:Smon_0517 or obj:EIO64_03080 or smb:smi_1637 or mul:MUL_3692 or smb:smi_2044 | -
Nad(+) Synthetase | ATP + NH3 + Deamido-NAD → NAD + PPi + AMP + 2 H+ | cytosol | 6.3.1.5, 6.3.5.1 | smb:smi_1491 | -
Deamino-NAD+ nucleotidohydrolase | H2O + Deamido-NAD ⇌ AMP + 2 H+ + Nicotinate ribonucleotide | cytosol | 3.6.1.22, 3.6.1.9 | csto:CGC58_10520 or pin:Ping_1884 or sgg:SGGBAA2069_c16130 | -
Nicotinate Mononucleotide Pyrophosphorylase (Carboxylating) | CO2 + PPi + Nicotinate ribonucleotide → H+ + PRPP + Quinolinate | cytosol | 2.4.2.19 | - | -
Glycerone Phosphate:Iminosuccinate Alkyltransferase (Cyclizing) | 2 H2O + Phosphate + H+ + Quinolinate → Glycerone-phosphate + Iminoaspartate | cytosol | 2.5.1.72 | - | -
Quinolinate Synthase | Iminoaspartate + Glycerone-phosphate → Quinolinate + 2 H2O + Phosphate + H+ | cytosol | 2.5.1.72 | saga:M5M_19155 | -
Maleamate Amidohydrolase | Maleate + NH3 ⇌ Maleamate + H2O | cytosol | 3.5.1.107 | ais:BUW96_02615 | -
Rxnbwi-19.X | ATP + NAD ⇌ NADP + ADP + H+ | cytosol | 2.7.1.23 | spn:SP_1098 | -
NAD diphosphatase | H2O + NAD → AMP + 2 H+ + Nicotinamide ribonucleotide | cytosol | 3.6.1.22, 3.6.1.9 | csto:CGC58_10520 or pin:Ping_1884 or sgg:SGGBAA2069_c16130 | -

Genes: aaxa:NCTC10138_01451, smb:smi_1492, smf:Smon_0517, obj:EIO64_03080, smb:smi_1637, mul:MUL_3692, smb:smi_2044, ais:BUW96_02615, sgw:D7D53_03290, smb:smi_0879, spn:SP_1098, tep:TepRe1_1603, smb:smi_1491, csto:CGC58_10520, pin:Ping_1884, sgg:SGGBAA2069_c16130, smb:smi_1840, saga:M5M_19155

Subsystem: Nicotinate and nicotinamide metabolism